1950496.0 (lanl/friendlyNets): Histidine metabolism
Organism: Bacteroidales bacterium UBA3672
12 reactions and 12 genes.
The model file names no subsystems; reactions are grouped by the subsystem or pathway that their identifiers have in BiGG, VMH, KEGG or MetaCyc, so a group may be only a fragment of its pathway.

1. 5-Amino-2-oxopentanoate:2-oxoglutarate aminotransferase (rxn02320_c0), EC 2.6.1.9
   2-Oxoglutarate + L-histidinol-phosphate <-> imidazole acetol-phosphate + L-Glutamate  (cytosol)
   Genes: MDA3823002.1

2. 5-Formiminotetrahydrofolate:L-glutamate N-formiminotransferase (rxn01641_c0), EC 2.1.2.5
   L-Glutamate + 5-Formiminotetrahydrofolate <-> Tetrahydrofolate + N-Formimino-L-glutamate  (cytosol)
   Genes: MDA3821467.1 or MDA3821467.1

3. 1-(5-phospho-D-ribosyl)-ATP:diphosphate phospho-alpha-D-ribosyl-transferase (rxn00789_c0), EC 2.4.2.17
   ATP + PRPP -> Phosphoribosyl-ATP + PPi + H+  (cytosol)
   Genes: MDA3823000.1

4. L-Histidinol-phosphate phosphohydrolase (rxn02160_c0), EC 3.1.3.15
   H2O + L-histidinol-phosphate -> L-Histidinol + Phosphate  (cytosol)
   Genes: MDA3821392.1

5. L-Histidinol:NAD+ oxidoreductase (rxn02159_c0), EC 1.1.1.23
   NAD + L-Histidinol <-> L-Histidinal + NADH + H+  (cytosol)
   Genes: MDA3822472.1 or MDA3823001.1

6. L-Histidinal:NAD+ oxidoreductase (rxn00863_c0), EC 1.1.1.23
   H2O + NAD + L-Histidinal -> NADH + 2 H+ + L-Histidine  (cytosol)
   Genes: MDA3822472.1 or MDA3823001.1

7. L-histidine ammonia-lyase (urocanate-forming) (rxn00867_c0), EC 4.3.1.3
   L-Histidine -> Urocanate + NH3  (cytosol)
   Genes: MDA3822280.1

8. 4,5-Dihydro-4-oxo-5-imidazolepropanoate hydro-lyase (rxn02085_c0), EC 4.2.1.49
   H+ + 4-Imidazolone-5-propanoate <-> H2O + Urocanate  (cytosol)
   Genes: MDA3822622.1 or MDA3823828.1

9. N-(5'-Phospho-D-ribosylformimino)-5-amino-1- (5''-phospho-D-ribosyl)-4-imidazolecarboxamide ketol-isomerase (rxn03175_c0), EC 5.3.1.16
   phosphoribosylformiminoaicar-phosphate + H+ <-> phosphoribulosylformimino-AICAR-phosphate  (cytosol)
   Genes: MDA3821391.1

10. 4-imidazolone-5-propanoate amidohydrolase (rxn01642_c0), EC 3.5.2.7
   4-Imidazolone-5-propanoate + H2O + H+ -> N-Formimino-L-glutamate  (cytosol)
   Genes: MDA3821468.1

11. Imidazole acetaldehyde:NAD+ oxidoreductase (rxn02853_c0), EC 1.2.1.3
   Imidazole acetaldehyde + H2O + NAD -> 4-Imidazoleacetate + NADH + 2 H+  (cytosol)
   Genes: MDA3824290.1

12. D-erythro-1-(Imidazol-4-yl)glycerol 3-phosphate hydro-lyase (rxn02473_c0), EC 4.2.1.19
   D-erythro-imidazol-glycerol-phosphate -> H2O + imidazole acetol-phosphate  (cytosol)
   Genes: MDA3821392.1

Genes: MDA3823002.1, MDA3822280.1, MDA3823000.1, MDA3821392.1, MDA3822472.1, MDA3823001.1, MDA3821391.1, MDA3821468.1, MDA3824290.1, MDA3822622.1, MDA3823828.1, MDA3821467.1